Cardiolipin Biosynthesis CL(8:0/13:0/i-17:0/18:0) (SMP0227833)

Organism: Homo sapiens
Category: Metabolite Pathway / Metabolic

Description
Cardiolipin (CL) is an important component of the inner mitochondrial membrane where it constitutes about 20% of the total lipid composition. It is essential for the optimal function of numerous enzymes that are involved in mitochondrial energy metabolism (Wikipedia). Cardiolipin biosynthesis occurs mainly in the mitochondria, but there also exists an alternative synthesis route for CDP-diacylglycerol that takes place in the endoplasmic reticulum. This second route may supplement this pathway. All membrane-localized enzymes are coloured dark green in the image. First, dihydroxyacetone phosphate (or glycerone phosphate) from glycolysis is used by the cytosolic enzyme glycerol-3-phosphate dehydrogenase [NAD(+)] to synthesize sn-glycerol 3-phosphate. Second, the mitochondrial outer membrane enzyme glycerol-3-phosphate acyltransferase esterifies an acyl-group to the sn-1 position of sn-glycerol 3-phosphate to form 1-acyl-sn-glycerol 3-phosphate (lysophosphatidic acid or LPA). Third, the enzyme 1-acyl-sn-glycerol-3-phosphate acyltransferase converts LPA into phosphatidic acid (PA or 1,2-diacyl-sn-glycerol 3-phosphate) by esterifying an acyl-group to the sn-2 position of the glycerol backbone. PA is then transferred to the inner mitochondrial membrane to continue cardiolipin synthesis. Fourth, magnesium-dependent phosphatidate cytidylyltransferase catalyzes the conversion of PA into CDP-diacylglycerol. Fifth, CDP-diacylglycerol--glycerol-3-phosphate 3-phosphatidyltransferase synthesizes phosphatidylglycerophosphate (PGP). Sixth, phosphatidylglycerophosphatase and protein-tyrosine phosphatase dephosphorylates PGP to form phosphatidylglycerol (PG). Last, cardiolipin synthase catalyzes the synthesis of cardiolipin by transferring a phosphatidyl group from a second CDP-diacylglycerol to PG. It requires a divalent metal cation cofactor.

References
PMID 16678169, PMID 21173190, PMID 22409430, PMID 18238778, PMID 24549054, PMID 7772607, PMID 14702039, PMID 17974005